output_orthofinder_from_HS (PaulineGHG/aucomana): heme b biosynthesis II (oxygen-independent)
Organism: an organism or community that the file does not name
3 reactions and 4 genes.

1. ferrochelatase
   protoheme + 2 H+ ⇌ protoporphyrin IX + Fe2+  (cytosol)
   Genes: EC042_0513

2. uroporphyrinogen decarboxylase
   uroporphyrinogen-III + 4 H+ → coproporphyrinogen III + 4 CO2  (cytosol)
   Genes: EC042_4364

3. putative oxygen-independent coproporphyrinogen III oxidase
   2 S-adenosyl-L-methionine + coproporphyrinogen III → protoporphyrinogen IX + 2 CO2 + 2 L-methionine + 2 5'-deoxyadenosine  (cytosol)
   Genes: (EC042_4240) or (EC042_3162)

Genes: EC042_4240, EC042_3162, EC042_0513, EC042_4364